Path2Models BMID000000140787: Reactions with no subsystem (part 4 of 5)
Organism: Dyadobacter fermentans (strain ATCC 700827 / DSM 18053 / NS114)
710 reactions and 651 genes.

440. MNXR21330_i, EC 4.2.1.17
   H2O + 4-coumaroyl-CoA <=> 3-(4-hydroxyphenyl)-3-hydroxy-propionyl-CoA  (intracellular)
   Genes: MetaCyc_GI24_4255_MONOMER or MetaCyc_GI24_4471_MONOMER

441. MNXR62629_i, EC 1.1.1.35
   H(+) + NADH(2-) + 3-oxohexanoyl-CoA <=> (S)-3-hydroxyhexanoyl-CoA + NAD(+)  (intracellular)
   Genes: MetaCyc_GI24_1895_MONOMER or MetaCyc_GI24_1897_MONOMER or MetaCyc_GI24_3546_MONOMER or MetaCyc_GI24_5702_MONOMER

442. MNXR62610_i, EC 1.1.1.35
   H(+) + NADH(2-) + 3-oxodecanoyl-CoA <=> (S)-3-hydroxydecanoyl-CoA + NAD(+)  (intracellular)
   Genes: MetaCyc_GI24_1895_MONOMER or MetaCyc_GI24_1897_MONOMER or MetaCyc_GI24_3546_MONOMER or MetaCyc_GI24_5702_MONOMER

443. MNXR61444_i, EC 1.1.1.211, 1.1.1.35
   H(+) + NADH(2-) + 3-oxo-fatty acyl-CoA(4-) <=> a (3S)-3-hydroxyacyl-CoA + NAD(+)  (intracellular)
   Genes: MetaCyc_GI24_1895_MONOMER or MetaCyc_GI24_1897_MONOMER or MetaCyc_GI24_3546_MONOMER or MetaCyc_GI24_5702_MONOMER

444. MNXR20333_i, EC 4.2.1.17, 4.2.1.74
   H2O + a trans-2-enoyl-CoA <=> a (3S)-3-hydroxyacyl-CoA  (intracellular)
   Genes: MetaCyc_GI24_4255_MONOMER or MetaCyc_GI24_4471_MONOMER

445. MNXR37188_i, EC 1.1.1.57
   H(+) + NADH(2-) + keto-D-fructuronate <=> D-mannonate + NAD(+)  (intracellular)

446. MNXR62107_i, EC 1.8.1.-
   H2O + NAD(+) + a primary alcohol <=> H(+) + NADH(2-) + alkyl hydroperoxide  (intracellular)
   Genes: MetaCyc_GI24_286_MONOMER or MetaCyc_GI24_2072_MONOMER or MetaCyc_GI24_2283_MONOMER or MetaCyc_GI24_2843_MONOMER or MetaCyc_GI24_2945_MONOMER or MetaCyc_GI24_3107_MONOMER or MetaCyc_GI24_3113_MONOMER or MetaCyc_GI24_3544_MONOMER or MetaCyc_GI24_4567_MONOMER or MetaCyc_GI24_4568_MONOMER or MetaCyc_GI24_4927_MONOMER or MetaCyc_GI24_5344_MONOMER or MetaCyc_GI24_5455_MONOMER

447. MNXR22348_i
   NADH(2-) + H2O <=> (6S)-6beta-hydroxy-1,4,5,6-tetrahydronicotinamide adenine dinucleotide  (intracellular)

448. MNXR22349_i
   NADH(2-) + H2O <=> (6R)-6beta-hydroxy-1,4,5,6-tetrahydronicotinamide adenine dinucleotide  (intracellular)

449. MNXR37199_i, EC 1.1.1.18
   H(+) + NADH(2-) + 2D-2,3,5/4,6-pentahydroxycyclohexanone <=> myo-inositol + NAD(+)  (intracellular)
   Genes: MetaCyc_GI24_5750_MONOMER

450. MNXR63326_i
   H2O + 1D-myo-inositol (2) monophosphate <=> myo-inositol + phosphate  (intracellular)

451. MNXR37344_i, EC 3.1.3.25
   H2O + myo-inositol monophosphate <=> myo-inositol + phosphate  (intracellular)
   Genes: MetaCyc_GI24_4130_MONOMER or MetaCyc_GI24_5039_MONOMER

452. MNXR58022_i, EC 3.1.3.25
   H2O + 1D-myo-inositol 6-phosphate(2-) <=> myo-inositol + phosphate  (intracellular)
   Genes: MetaCyc_GI24_4130_MONOMER

453. MNXR62244_i, EC 3.1.3.25
   myo-inositol + phosphate <=> 1D-myo-inositol (5)-monophosphate + H2O  (intracellular)
   Genes: MetaCyc_GI24_4130_MONOMER

454. MNXR22552_i, EC 1.1.1.-
   NADH(2-) + CO(2) + D-ribulose 5-phosphate(2-) <=> 6-phosphonatooxy-D-gluconate + NAD(+)  (intracellular)

455. MNXR4977_i, EC 1.1.1.58
   H(+) + NADH(2-) + D-tagaturonate <=> D-altronate + NAD(+)  (intracellular)
   Genes: MetaCyc_GI24_2850_MONOMER or MetaCyc_GI24_4162_MONOMER

456. MNXR20704_i, EC 1.2.1.3
   H2O + octanal + NAD(+) <=> 2 H(+) + NADH(2-) + octanoate  (intracellular)
   Genes: MetaCyc_GI24_73_MONOMER or MetaCyc_GI24_2508_MONOMER or MetaCyc_GI24_2523_MONOMER or MetaCyc_GI24_4311_MONOMER or MetaCyc_GI24_4714_MONOMER or MetaCyc_GI24_5076_MONOMER

457. MNXR9877_i, EC 3.6.1.18, 3.6.1.22, 3.6.1.9
   2 H(+) + AMP + NMNH <=> NADH(2-) + H2O  (intracellular)
   Genes: MetaCyc_GI24_2282_MONOMER or MetaCyc_GI24_2894_MONOMER or MetaCyc_GI24_3014_MONOMER or MetaCyc_GI24_3015_MONOMER or MetaCyc_GI24_3406_MONOMER or MetaCyc_GI24_5385_MONOMER

458. MNXR61852_i, EC 6.4.1.2
   H(+) + ADP + phosphate + malonyl-CoA <=> acetyl-CoA(4-) + ATP + bicarbonate  (intracellular)
   Genes: MetaCyc_GI24_4182_MONOMER or MetaCyc_GI24_4183_MONOMER or MetaCyc_GI24_5671_MONOMER

459. R07641, EC 6.3.4.16, 6.3.5.5
   2 H(+) + carbamoyl phosphate(2-) + 2 ADP + phosphate <=> NH4(+) + 2 ATP + bicarbonate  (intracellular)
   Genes: MetaCyc_GI24_2483_MONOMER or MetaCyc_GI24_3269_MONOMER or MetaCyc_GI24_4411_MONOMER

460. MNXR20175_i, EC 6.3.4.14
   H(+) + a carboxylated-biotinylated [BCCP dimer] + ADP + phosphate <=> ATP + bicarbonate + a biotinylated [BCCP dimer]  (intracellular)
   Genes: MetaCyc_GI24_4182_MONOMER

461. MNXR22800_i
   2 a biotinylated [BCCP monomer] <=> a biotinylated [BCCP dimer]  (intracellular)

462. MNXR63875_i, EC 6.4.1.2
   a biotinylated [BCCP dimer] + malonyl-CoA <=> a carboxylated-biotinylated [BCCP dimer] + acetyl-CoA(4-)  (intracellular)
   Genes: MetaCyc_GI24_5671_MONOMER

463. MNXR24226_i
   H(+) + NH4(+) <=> NH4(+)  (intracellular)

464. MNXR21397_i, EC 6.3.1.-
   H(+) + diphosphate(3-) + N-acetylmuramoyl-L-alanyl-D-isoglutaminyl-N-(β-D-asparaginyl)-L-lysyl-D-alanyl-D-alanine-diphosphoundecaprenyl-N-acetylglucosamine + AMP <=> N-acetylmuramoyl-L-alanyl-D-isoglutaminyl-N-(β-D-asparatyl)-L-lysyl-D-alanyl-D-alanine-diphosphoundecaprenyl-N-acetylglucosamine + NH4(+) + ATP  (intracellular)
   Genes: MetaCyc_GI24_4582_MONOMER

465. MNXR37222_i, EC 2.5.1.61
   4 H(+) + H2O + 4 porphobilinogen(1-) <=> 4 H(+) + 4 NH4(+) + hydroxymethylbilane  (intracellular)
   Genes: MetaCyc_GI24_3289_MONOMER

466. MNXR32575_i, EC 4.2.1.75
   H2O + uroporphyrinogen III(8-) <=> hydroxymethylbilane  (intracellular)
   Genes: MetaCyc_GI24_2921_MONOMER

467. MNXR24112_i, EC 1.2.4.1
   H(+) + pyruvate + a [pyruvate dehydrogenase E2 protein] N6-lipoyl-L-lysine <=> CO(2) + a [pyruvate dehydrogenase E2 protein] N6-S-acetyldihydrolipoyl-L-lysine  (intracellular)
   Genes: MetaCyc_GI24_3917_MONOMER

468. MNXR62612_i
   Thiamine diphosphate + a [pyruvate dehydrogenase E2 protein] N6-S-acetyldihydrolipoyl-L-lysine <=> a [pyruvate dehydrogenase E2 protein] N6-lipoyl-L-lysine + 2-Hydroxyethyl-ThPP  (intracellular)
   Genes: MetaCyc_GI24_3917_MONOMER

469. 2-Acetolactate pyruvate-lyase (carboxylating), EC 2.2.1.6
   pyruvate + 2-Hydroxyethyl-ThPP <=> H(+) + 2-acetyllactate + Thiamine diphosphate  (intracellular)
   Genes: Dfer_3680 or Dfer_3681

470. MNXR57101_i, EC 2.7.6.2
   H(+) + AMP + Thiamine diphosphate <=> ATP + thiamine(1+)  (intracellular)
   Genes: MetaCyc_GI24_4488_MONOMER

471. MNXR5047_i, EC 3.1.3.2
   H2O + thiamine(1+) monophosphate(2-) <=> thiamine(1+) + phosphate  (intracellular)
   Genes: MetaCyc_GI24_2808_MONOMER

472. R03758, EC 1.1.1.103
   2 H(+) + L-2-amino-3-oxobutanoate <=> ammonioacetone + CO(2)  (intracellular)

473. 2-Oxoglutarate carboxy-lyase, EC 4.1.1.71
   H(+) + 2-oxoglutarate <=> CO(2) + 4-oxobutanoate  (intracellular)
   Genes: MetaCyc_GI24_1060_MONOMER

474. MNXR62640_i, EC 2.5.1.3
   2 H(+) + 2-Methyl-4-amino-5-hydroxymethylpyrimidine diphosphate + 2-(2-carboxy-4-methylthiazol-5-yl)ethyl phosphate <=> diphosphate(3-) + CO(2) + thiamine(1+) monophosphate(2-)  (intracellular)
   Genes: MetaCyc_GI24_2467_MONOMER or MetaCyc_GI24_4869_MONOMER

475. MNXR62641_i, EC 2.5.1.3
   2 H(+) + 2-Methyl-4-amino-5-hydroxymethylpyrimidine diphosphate + (R,Z)- 2-(2-carboxy-4-methylthiazol-5(2H)-ylidene)ethyl phosphate <=> diphosphate(3-) + CO(2) + thiamine(1+) monophosphate(2-)  (intracellular)
   Genes: MetaCyc_GI24_2467_MONOMER or MetaCyc_GI24_4869_MONOMER

476. diphosphate phosphohydrolase, EC 3.6.1.1
   H(+) + 2 phosphate <=> diphosphate(3-) + H2O  (intracellular)
   Genes: MetaCyc_GI24_1990_MONOMER or MetaCyc_GI24_5164_MONOMER

477. MNXR36946_i, EC 3.6.1.19
   H2O + ribonucleoside triphosphate <=> H(+) + diphosphate(3-) + a nucleoside monophosphate  (intracellular)
   Genes: MetaCyc_GI24_4418_MONOMER or MetaCyc_GI24_4486_MONOMER or MetaCyc_GI24_5806_MONOMER

478. MNXR36848_i, EC 3.1.13.1
   a nucleoside monophosphate <=> RNase II degradation substrate mRNA  (intracellular)
   Genes: MetaCyc_GI24_3735_MONOMER

479. MNXR38001_i, EC 3.1.13.5
   a tRNA precursor with a 5' extension and a short 3' extension <=> a tRNA precursor with a 5' extension + a nucleoside monophosphate  (intracellular)

480. MNXR37999_i, EC 2.7.7.56
   ribonucleoside diphosphate + a tRNA precursor with a 5' extension <=> a tRNA precursor with a 5' extension and a short 3' extension + phosphate  (intracellular)

481. MNXR24313_i, EC 3.1.26.12
   a polycistronic tRNA precursor <=> a tRNA precursor with a 5' extension and a short 3' extension + a polycistronic tRNA precursor  (intracellular)

482. MNXR19665_i, EC 3.1.26.5
   a tRNA precursor with a 5' extension and a short 3' extension <=> a single-stranded RNA + a tRNA precursor with a short 3' extension  (intracellular)
   Genes: MetaCyc_GI24_3880_MONOMER

483. MNXR24308_i, EC 3.1.26.5
   a tRNA precursor with a 5' extension <=> a single-stranded RNA + an uncharged tRNA  (intracellular)
   Genes: MetaCyc_GI24_3880_MONOMER

484. MNXR19663_i, EC 3.1.26.3
   RNase III mRNA processing substrate <=> RNase III processing product mRNA + 2 a single-stranded RNA  (intracellular)
   Genes: MetaCyc_GI24_3946_MONOMER or MetaCyc_GI24_4722_MONOMER or MetaCyc_GI24_4725_MONOMER

485. MNXR38002_i, EC 3.1.13.5
   a tRNA precursor with a short 3' extension <=> an uncharged tRNA + a nucleoside monophosphate  (intracellular)

486. MNXR38000_i, EC 2.7.7.56
   ribonucleoside diphosphate + an uncharged tRNA <=> a tRNA precursor with a short 3' extension + phosphate  (intracellular)

487. 5'-ribonucleotide phosphohydrolase, EC 3.1.3.31, 3.1.3.5
   H2O + a nucleoside monophosphate <=> ribonucleoside + phosphate  (intracellular)
   Genes: MetaCyc_GI24_324_MONOMER or MetaCyc_GI24_455_MONOMER or MetaCyc_GI24_4699_MONOMER or MetaCyc_GI24_406_MONOMER or MetaCyc_GI24_475_MONOMER

488. MNXR37948_i, EC 3.1.11.-
   DNA <=> a nucleoside monophosphate  (intracellular)
   Genes: MetaCyc_GI24_2351_MONOMER or MetaCyc_GI24_5441_MONOMER

489. MNXR62054_i, EC 3.6.1.9
   H2O + a dinucleotide (nucleic acid) <=> 2 H(+) + 2 a nucleoside monophosphate  (intracellular)
   Genes: MetaCyc_GI24_2282_MONOMER or MetaCyc_GI24_2894_MONOMER or MetaCyc_GI24_3014_MONOMER or MetaCyc_GI24_3015_MONOMER or MetaCyc_GI24_3406_MONOMER or MetaCyc_GI24_5385_MONOMER

490. MNXR61655_i, EC 3.1.26.4
   H2O + a RNA-DNA hybrid <=> DNA + a nucleoside monophosphate  (intracellular)
   Genes: MetaCyc_GI24_3876_MONOMER

491. MNXR36846_i, EC 3.1.11.2
   DNA <=> DNA + a nucleoside monophosphate  (intracellular)
   Genes: MetaCyc_GI24_2994_MONOMER

492. MNXR37944_i, EC 3.1.13.1
   a tRNA precursor with a 5' extension and a long 3' trailer <=> a tRNA precursor with a 5' extension + a nucleoside monophosphate  (intracellular)
   Genes: MetaCyc_GI24_3735_MONOMER

493. MNXR37998_i, EC 3.1.13.1
   a tRNA precursor with a 5' extension and a long 3' trailer <=> a tRNA precursor with a 5' extension and a short 3' extension + a nucleoside monophosphate  (intracellular)
   Genes: MetaCyc_GI24_3735_MONOMER

494. MNXR38004_i, EC 3.1.13.1
   a nucleoside monophosphate <=> mutated tRNA  (intracellular)
   Genes: MetaCyc_GI24_3735_MONOMER

495. MNXR36856_i, EC 3.1.21.3
   ATP + DNA <=> ADP + a double stranded DNA with 5'-terminal phosphate + phosphate  (intracellular)
   Genes: MetaCyc_GI24_5289_MONOMER

496. MNXR61647_i, EC 3.1.21.7
   H2O + DNA <=> a 5'-phospho terminated DNA + a 3'-hydroxy terminated DNA  (intracellular)
   Genes: MetaCyc_GI24_3096_MONOMER

497. Deoxynucleoside triphosphate:DNA deoxynucleotidyltransferase, EC 2.7.7.31, 2.7.7.49, 2.7.7.7
   2'-deoxyribonucleoside triphosphate + DNA <=> diphosphate(3-) + DNA  (intracellular)
   Genes: MetaCyc_GI24_1071_MONOMER or MetaCyc_GI24_2351_MONOMER or MetaCyc_GI24_3930_MONOMER or MetaCyc_GI24_5441_MONOMER or MetaCyc_GI24_319_MONOMER or MetaCyc_GI24_428_MONOMER or MetaCyc_GI24_1102_MONOMER or MetaCyc_GI24_2352_MONOMER or MetaCyc_GI24_3740_MONOMER or MetaCyc_GI24_4958_MONOMER or MetaCyc_GI24_4961_MONOMER or MetaCyc_GI24_4972_MONOMER or MetaCyc_GI24_5196_MONOMER or MetaCyc_GI24_5440_MONOMER or MetaCyc_GI24_5546_MONOMER

498. MNXR63860_i, EC 2.7.7.77
   H(+) + MoO2-molybdopterin cofactor + GTP <=> diphosphate(3-) + Mo(VI)-molybdopterin guanine dinucleotide  (intracellular)
   Genes: MetaCyc_GI24_2671_MONOMER

499. MNXR63945_i, EC 3.1.7.2
   H(+) + diphosphate(3-) + GTP <=> H(+) + guanosine 3'-diphosphate 5'-triphosphate + H2O  (intracellular)
   Genes: MetaCyc_GI24_4617_MONOMER

500. MNXR22341_i, EC 6.2.1.3
   diphosphate(3-) + AMP + 3-[(3aS,4S,7aS)-7a-methyl-1,5-dioxo-octahydro-1H-inden-4-yl]propanoyl-CoA <=> CoA + ATP + 9,17-dioxo-1,2,3,4,10,19-hexanorandrostan-5-oate  (intracellular)

501. MNXR14612_i, EC 2.7.7.48, 2.7.7.6
   diphosphate(3-) + RNA <=> RNA + ribonucleoside triphosphate  (intracellular)
   Genes: MetaCyc_GI24_3463_MONOMER or MetaCyc_GI24_3464_MONOMER or MetaCyc_GI24_4409_MONOMER

502. MNXR17217_i, EC 2.7.7.56, 2.7.7.8
   RNA + ribonucleoside diphosphate <=> RNA + phosphate  (intracellular)
   Genes: MetaCyc_GI24_1062_MONOMER

503. ATP:nucleoside-diphosphate phosphotransferase, EC 2.7.4.6
   H(+) + ATP + ribonucleoside diphosphate <=> ribonucleoside triphosphate + ADP  (intracellular)
   Genes: MetaCyc_GI24_4421_MONOMER

504. MNXR57147_i, EC 2.7.7.46
   ribonucleoside triphosphate + gentamicin C1 <=> diphosphate(3-) + 2''-nucleotidylgentamicin  (intracellular)
   Genes: MetaCyc_GI24_830_MONOMER

505. MNXR63502_i, EC 2.7.7.75
   H(+) + ATP + molybdopterin(3-) <=> diphosphate(3-) + adenylyl-molybdopterin  (intracellular)
   Genes: MetaCyc_GI24_3075_MONOMER

506. adenylyl-molybdopterin:molybdate molybdate transferase (AMP-forming), EC 2.10.1.1
   H(+) + molybdic acid + adenylyl-molybdopterin <=> 3 H(+) + AMP + H2O + MoO2-molybdopterin cofactor  (intracellular)
   Genes: MetaCyc_GI24_3078_MONOMER

507. MNXR63196_i, EC 6.3.4.19
   2 H(+) + diphosphate(3-) + AMP + a [tRNAIle2]-2-lysidine34 <=> a [tRNAIle2]-cytidine34 + ATP + L-lysinium(1+)  (intracellular)
   Genes: MetaCyc_GI24_5263_MONOMER

508. MNXR63392_i, EC 2.5.1.-
   Dimethylallyl diphosphate + 3-methyl-1-(2,4,6-trihydroxyphenyl)butan-1-one <=> H(+) + 4-prenylphlorisovalerophenone + diphosphate(3-)  (intracellular)
   Genes: MetaCyc_GI24_2487_MONOMER

509. MNXR63391_i, EC 2.5.1.-
   diphosphate(3-) + diprenylphlorisovalerophenone <=> 4-prenylphlorisovalerophenone + Dimethylallyl diphosphate  (intracellular)
   Genes: MetaCyc_GI24_2487_MONOMER

510. MNXR63394_i, EC 2.5.1.-
   diphosphate(3-) + diprenylphlorisobutyrophenone <=> 4-prenylphlorisobutyrophenone + Dimethylallyl diphosphate  (intracellular)
   Genes: MetaCyc_GI24_2487_MONOMER

511. MNXR63935_i, EC 2.5.1.75
   Dimethylallyl diphosphate + polynucleotide <=> diphosphate(3-) + a tRNA containing N6-dimethylallyladenosine  (intracellular)
   Genes: MetaCyc_GI24_555_MONOMER or MetaCyc_GI24_2930_MONOMER

512. MNXR20176_i, EC 6.3.4.15
   a biotinylated [BCCP monomer] + diphosphate(3-) + AMP <=> a [biotin-carboxyl-carrier protein monomer] + ATP + biotin  (intracellular)
   Genes: MetaCyc_GI24_5084_MONOMER

513. MNXR62071_i, EC 2.7.7.19
   ATP + messenger RNA <=> diphosphate(3-) + messenger RNA  (intracellular)
   Genes: MetaCyc_GI24_2422_MONOMER

514. MNXR24306_i, EC 3.1.26.12
   a polycistronic tRNA precursor <=> a polycistronic tRNA precursor + a tRNA precursor with a 5' extension and a long 3' trailer  (intracellular)

515. MNXR64188_i, EC 6.2.1.4
   H(+) + CoA + succinate(2-) + GTP <=> GDP(2-) + phosphate + succinyl-CoA  (intracellular)
   Genes: MetaCyc_GI24_2919_MONOMER

516. MNXR55552_i, EC 2.7.6.5
   H(+) + guanosine 3',5'-bis(diphosphate) + AMP <=> ATP + GDP(2-)  (intracellular)
   Genes: MetaCyc_GI24_4617_MONOMER

517. MNXR63988_i, EC 1.17.4.-
   H2O + dGDP + an oxidized NrdH glutaredoxin-like protein <=> GDP(2-) + a reduced NrdH glutaredoxin-like protein  (intracellular)

518. MNXR62119_i, EC 1.17.4.-
   CDP + an oxidized NrdH glutaredoxin-like protein <=> H2O + dCDP + a reduced NrdH glutaredoxin-like protein  (intracellular)

519. MNXR63986_i, EC 1.17.4.-
   UDP + a reduced NrdH glutaredoxin-like protein <=> H2O + dUDP + an oxidized NrdH glutaredoxin-like protein  (intracellular)

520. MNXR63987_i, EC 1.17.4.-
   H2O + dADP + an oxidized NrdH glutaredoxin-like protein <=> ADP + a reduced NrdH glutaredoxin-like protein  (intracellular)

521. MNXR61591_i, EC 2.4.1.83
   H(+) + a dolichyl phosphate + GDP-alpha-D-mannose <=> GDP(2-) + a dolichyl β-D-mannosyl phosphate  (intracellular)
   Genes: MetaCyc_GI24_3871_MONOMER

522. Itaconate:CoA ligase (GDP-forming), EC 6.2.1.4
   H(+) + CoA + itaconate(2-) + GTP <=> itaconyl-CoA(5-) + GDP(2-) + phosphate  (intracellular)
   Genes: MetaCyc_GI24_2919_MONOMER

523. MNXR61765_i, EC 3.4.17.21
   H2O + a peptide <=> a peptide + L-glutamate  (intracellular)
   Genes: MetaCyc_GI24_1373_MONOMER

524. MNXR37110_i, EC 6.3.2.17
   ATP + an N10-formyl-tetrahydrofolate + L-glutamate <=> ADP + an N10-formyl-tetrahydrofolate + phosphate  (intracellular)
   Genes: MetaCyc_GI24_1053_MONOMER

525. MNXR22733_i, EC 3.5.4.9
   5,10-methenyl-tetrahydropteroyl-[γ-Glu](n) + H2O <=> an N10-formyl-tetrahydrofolate  (intracellular)
   Genes: MetaCyc_GI24_1218_MONOMER

526. MNXR37935_i, EC 6.3.2.17
   a 5,10-methylene-tetrahydrofolate + ATP + L-glutamate <=> a 5,10-methylene-tetrahydrofolate + ADP + phosphate  (intracellular)
   Genes: MetaCyc_GI24_1053_MONOMER

527. MNXR37108_i, EC 6.3.2.17
   a tetrahydrofolate-glutamate + ATP + L-glutamate <=> a tetrahydrofolate-glutamate + ADP + phosphate  (intracellular)
   Genes: MetaCyc_GI24_1053_MONOMER

528. MNXR61742_i, EC 3.4.11.15, 3.4.11.20, 3.4.11.21, 3.4.11.3, 3.4.11.6, 3.4.18.1, 3.4.21.-, 3.4.21.1, 3.4.21.10, 3.4.21.100, 3.4.21.102, 3.4.21.103, 3.4.21.106, 3.4.21.107, 3.4.21.108, 3.4.21.109, 3.4.21.112, 3.4.21.117, 3.4.21.118, 3.4.21.12, 3.4.21.19, 3.4.21.2, 3.4.21.20, 3.4.21.25, 3.4.21.26, 3.4.21.3, 3.4.21.34, 3.4.21.35, 3.4.21.36, 3.4.21.37, 3.4.21.39, 3.4.21.4, 3.4.21.48, 3.4.21.49, 3.4.21.50, 3.4.21.53, 3.4.21.57, 3.4.21.59, 3.4.21.61, 3.4.21.62, 3.4.21.63, 3.4.21.64, 3.4.21.65, 3.4.21.66, 3.4.21.67, 3.4.21.70, 3.4.21.71, 3.4.21.76, 3.4.21.78, 3.4.21.79, 3.4.21.80, 3.4.21.81, 3.4.21.82, 3.4.21.90, 3.4.21.91, 3.4.21.92, 3.4.21.93, 3.4.21.94, 3.4.21.96, 3.4.21.97, 3.4.21.99, 3.4.22.1, 3.4.22.10, 3.4.22.15, 3.4.22.16, 3.4.22.2, 3.4.22.25, 3.4.22.27, 3.4.22.3, 3.4.22.30, 3.4.22.31, 3.4.22.32, 3.4.22.33, 3.4.22.34, 3.4.22.35, 3.4.22.37, 3.4.22.38, 3.4.22.39, 3.4.22.41, 3.4.22.42, 3.4.22.43, 3.4.22.44, 3.4.22.46, 3.4.22.47, 3.4.22.48, 3.4.22.50, 3.4.22.51, 3.4.22.52, 3.4.22.6, 3.4.22.67, 3.4.22.7, 3.4.22.8, 3.4.23.1, 3.4.23.12, 3.4.23.16, 3.4.23.18, 3.4.23.19, 3.4.23.2, 3.4.23.20, 3.4.23.21, 3.4.23.22, 3.4.23.23, 3.4.23.24, 3.4.23.25, 3.4.23.26, 3.4.23.28, 3.4.23.29, 3.4.23.3, 3.4.23.30, 3.4.23.31, 3.4.23.32, 3.4.23.34, 3.4.23.40, 3.4.23.41, 3.4.23.42, 3.4.23.44, 3.4.23.47, 3.4.23.49, 3.4.23.5, 3.4.24.1, 3.4.24.11, 3.4.24.12, 3.4.24.15, 3.4.24.17, 3.4.24.18, 3.4.24.20, 3.4.24.21, 3.4.24.22, 3.4.24.23, 3.4.24.24, 3.4.24.25, 3.4.24.26, 3.4.24.27, 3.4.24.28, 3.4.24.29, 3.4.24.30, 3.4.24.31, 3.4.24.33, 3.4.24.34, 3.4.24.35, 3.4.24.36, 3.4.24.37, 3.4.24.38, 3.4.24.39, 3.4.24.40, 3.4.24.41, 3.4.24.42, 3.4.24.43, 3.4.24.44, 3.4.24.45, 3.4.24.46, 3.4.24.47, 3.4.24.48, 3.4.24.49, 3.4.24.50, 3.4.24.51, 3.4.24.52, 3.4.24.53, 3.4.24.54, 3.4.24.6, 3.4.24.60, 3.4.24.61, 3.4.24.62, 3.4.24.63, 3.4.24.65, 3.4.24.66, 3.4.24.67, 3.4.24.69, 3.4.24.72, 3.4.24.73, 3.4.24.74, 3.4.24.78, 3.4.24.81, 3.4.24.83, 3.4.24.85, 3.4.25.1, 5.3.4.1
   protein polypeptide chain <=> a peptide  (intracellular)
   Genes: MetaCyc_GI24_4613_MONOMER or MetaCyc_GI24_4163_MONOMER or MetaCyc_GI24_3948_MONOMER or MetaCyc_GI24_3879_MONOMER or MetaCyc_GI24_3951_MONOMER or MetaCyc_GI24_4676_MONOMER or MetaCyc_GI24_4650_MONOMER

529. MNXR61744_i, EC 3.4.11.18
   H2O + a protein with N-terminal methionine <=> L-methionine zwitterion + a peptide  (intracellular)
   Genes: MetaCyc_GI24_4403_MONOMER or MetaCyc_GI24_1972_MONOMER

530. MNXR63596_i, EC 1.8.4.11
   thioredoxin + a protein-L-methionine-(S)-S-oxide <=> thioredoxin disulfide + H2O + L-methionine zwitterion  (intracellular)
   Genes: MetaCyc_GI24_929_MONOMER or MetaCyc_GI24_3776_MONOMER

531. MNXR61474_i, EC 1.8.4.12
   thioredoxin + a protein-L-methionine-(R)-S-oxide <=> thioredoxin disulfide + H2O + L-methionine zwitterion  (intracellular)
   Genes: MetaCyc_GI24_84_MONOMER or MetaCyc_GI24_3776_MONOMER or MetaCyc_GI24_4807_MONOMER

532. L-methionine:thioredoxin-disulfide S-oxidoreductase [L-methionine (R)-S-oxide-forming], EC 1.8.4.14
   thioredoxin + L-methionine (R)-S-oxide zwitterion <=> thioredoxin disulfide + H2O + L-methionine zwitterion  (intracellular)
   Genes: MetaCyc_GI24_84_MONOMER or MetaCyc_GI24_4807_MONOMER

533. 2'-Deoxyribonucleoside diphosphate:oxidized-thioredoxin 2'-oxidoreductase, EC 1.17.4.1
   thioredoxin + ribonucleoside diphosphate <=> thioredoxin disulfide + H2O + 2'-deoxyribonucleoside diphosphate  (intracellular)
   Genes: MetaCyc_GI24_3559_MONOMER or MetaCyc_GI24_3280_MONOMER or MetaCyc_GI24_3305_MONOMER

534. MNXR64198_i
   thioredoxin <=> thioredoxin disulfide + 2 e(-)  (intracellular)

535. MNXR61786_i, EC 3.4.21.89
   H2O + a peptide with a leader sequence <=> a leader sequence + a peptide  (intracellular)
   Genes: MetaCyc_GI24_211_MONOMER or MetaCyc_GI24_212_MONOMER

536. MNXR61806_i, EC 3.4.24.32, 3.5.1.28
   H2O + peptidoglycan <=> N-acetylmuramate + a peptide  (intracellular)
   Genes: MetaCyc_GI24_3655_MONOMER

537. MNXR61958_i, EC 2.3.2.2
   5-L-glutamyl amino acid + a peptide <=> a (5-L-glutamyl)-L-peptide + an L-amino acid  (intracellular)
   Genes: MetaCyc_GI24_3968_MONOMER or MetaCyc_GI24_5325_MONOMER

538. MNXR36926_i, EC 3.4.13.9
   L-proline + an L-amino acid <=> a dipeptide with proline at carboxy terminal + H2O  (intracellular)
   Genes: MetaCyc_GI24_1446_MONOMER

539. MNXR61746_i, EC 3.4.11.4
   H2O + tripeptide <=> an L-amino acid + dipeptide  (intracellular)
   Genes: MetaCyc_GI24_5160_MONOMER

540. L-Ornithine:2-oxo-acid aminotransferase, EC 2.6.1.13
   L-ornithinium(1+) + a 2-oxocarboxylate <=> L-glutamic 5-semialdehyde zwitterion + an L-amino acid  (intracellular)
   Genes: MetaCyc_GI24_3435_MONOMER

541. MNXR61750_i, EC 3.4.13.19
   dipeptide <=> 2 an L-amino acid  (intracellular)
   Genes: MetaCyc_GI24_655_MONOMER

542. MNXR61741_i, EC 3.4.11.-, 3.4.11.13, 3.4.11.22, 3.4.11.23
   H2O + protein polypeptide chain <=> an L-amino acid + a peptide  (intracellular)
   Genes: MetaCyc_GI24_4_MONOMER or MetaCyc_GI24_3977_MONOMER or MetaCyc_GI24_4273_MONOMER

543. MNXR61739_i, EC 3.4.11.1, 3.4.11.14, 3.4.11.16, 3.4.11.9, 3.4.16.5, 3.4.17.1, 3.4.17.18, 3.4.17.19
   H2O + a peptide <=> an L-amino acid + a peptide  (intracellular)
   Genes: MetaCyc_GI24_4_MONOMER or MetaCyc_GI24_3977_MONOMER or MetaCyc_GI24_4273_MONOMER or MetaCyc_GI24_2855_MONOMER

544. MNXR61813_i, EC 3.4.24.71
   big endothelin <=> endothelin 1 + a peptide  (intracellular)
   Genes: MetaCyc_GI24_4370_MONOMER

545. MNXR61783_i, EC 3.4.21.83, 3.4.24.16, 3.4.24.70
   oligopeptide <=> a peptide  (intracellular)
   Genes: MetaCyc_GI24_1101_MONOMER

546. MNXR61809_i, EC 3.4.24.57
   H2O + a O-sialoglycoprotein <=> a peptide  (intracellular)
   Genes: MetaCyc_GI24_3020_MONOMER

547. RXN-14050
   1-pyrroline-3-hydroxy-5-carboxylate + NADP(+) + 2 H2O <=> NADPH + H(+) + 4-hydroxy-L-glutamate: C5H8NO5  (intracellular)
   Genes: MetaCyc_GI24_3831_MONOMER

548. MNXR20512_i, EC 1.2.1.50
   H(+) + acyl-CoA + NADPH <=> CoA + NADP(+) + long-chain aldehydes  (intracellular)
   Genes: MetaCyc_GI24_441_MONOMER

549. R09093
   (6R)-5,10-methylenetetrahydrofolate + H2O <=> formaldehyde + (6S)-5,6,7,8-tetrahydrofolate  (intracellular)

550. methanol:hydrogen-peroxide oxidoreductase, EC 1.11.1.21, 1.11.1.6, 1.11.1.7
   2 H2O + formaldehyde <=> methanol + hydrogen peroxide  (intracellular)
   Genes: Dfer_1801 or Dfer_5573 or Dfer_0619

551. MNXR22497_i, EC 3.1.1.11
   methanol + a homogalacturonan <=> methylesterified 1,4-α-D-galacturonosyl + H2O  (intracellular)
   Genes: MetaCyc_GI24_488_MONOMER

552. MNXR21002_i, EC 3.1.1.1
   H(+) + methanol + indole-3-acetate <=> methyl indole-3-acetate + H2O  (intracellular)
   Genes: MetaCyc_GI24_356_MONOMER or MetaCyc_GI24_1411_MONOMER or MetaCyc_GI24_5062_MONOMER or MetaCyc_GI24_5456_MONOMER

553. MNXR37225_i, EC 3.1.1.11
   H2O + a pectin <=> methanol + a pectate  (intracellular)
   Genes: MetaCyc_GI24_488_MONOMER

554. MNXR62209_i, EC 3.1.1.1
   H2O + methyl (-)-jasmonate <=> H(+) + methanol + jasmonate  (intracellular)
   Genes: MetaCyc_GI24_356_MONOMER or MetaCyc_GI24_1411_MONOMER or MetaCyc_GI24_5062_MONOMER or MetaCyc_GI24_5456_MONOMER

555. MNXR24752_i, EC 3.1.1.1
   H(+) + methanol + salicylate <=> methyl salicylate + H2O  (intracellular)
   Genes: MetaCyc_GI24_356_MONOMER or MetaCyc_GI24_1411_MONOMER or MetaCyc_GI24_5062_MONOMER or MetaCyc_GI24_5456_MONOMER

556. MNXR62026_i, EC 2.1.2.9
   (6S)-5,6,7,8-tetrahydrofolate + N-formylmethionyl-tRNA(fMet) <=> 10-formyltetrahydrofolate(2-) + L-methionyl-tRNA(fMet)  (intracellular)
   Genes: MetaCyc_GI24_4856_MONOMER

557. MNXR61828_i, EC 2.5.1.57
   H2O + phosphoenolpyruvate + an N-acyl-D-mannosamine 6-phosphate <=> N-acylneuraminate 9-phosphate + phosphate  (intracellular)
   Genes: MetaCyc_GI24_3377_MONOMER

558. MNXR9881_i, EC 3.6.1.5
   2 H2O + CTP(3-) <=> H(+) + 2 H(+) + CMP + 2 phosphate  (intracellular)

559. MNXR61891_i, EC 3.2.1.31
   acceptor beta-D-glucuronoside + H2O <=> a primary alcohol + D-glucuronate  (intracellular)

560. MNXR61965_i, EC 5.3.1.12
   keto-D-fructuronate <=> D-glucuronate  (intracellular)
   Genes: MetaCyc_GI24_4158_MONOMER

561. MNXR22557_i
   pyruvate + hydroxylamine <=> H2O + pyruvate oxime  (intracellular)

562. MNXR61758_i, EC 3.4.15.6
   H2O + cyanophycin macromolecule <=> beta-L-aspartyl-L-arginine  (intracellular)
   Genes: MetaCyc_GI24_516_MONOMER

563. MNXR61872_i, EC 3.5.1.14
   H2O + an N-acylated aliphatic-L-amino acid <=> fatty acid anion + an aliphatic L-amino acid  (intracellular)
   Genes: MetaCyc_GI24_3870_MONOMER

564. MNXR57496_i, EC 1.11.1.11
   H(+) + ascorbate + L-dehydroascorbate <=> 2 Ascorbate radical  (intracellular)

565. MNXR56782_i, EC 1.11.1.11
   2 H2O + 2 Ascorbate radical <=> 2 H(+) + 2 ascorbate + hydrogen peroxide  (intracellular)

566. MNXR22154_i, EC 1.11.1.11
   H(+) + 2 ascorbate + hydrogen peroxide <=> ascorbate + 2 H2O + L-dehydroascorbate  (intracellular)

567. MNXR22392_i
   H(+) + H2O + L-dehydroascorbate <=> dehydroascorbate (bicyclic form)  (intracellular)

568. MNXR22391_i
   H(+) + 2,3-diketogulonate <=> dehydroascorbate (bicyclic form)  (intracellular)

569. MNXR22393_i
   3 H(+) + L-threonate + oxalate(2-) <=> hydrogen peroxide + dehydroascorbate (bicyclic form)  (intracellular)

570. MNXR22397_i
   3 H(+) + cyclic-2,3-O-oxalyl-L-threonate <=> dehydroascorbate (bicyclic form)  (intracellular)

571. R02508, EC 2.5.1.48
   H(+) + succinate(2-) + cystathionine <=> L-cysteine zwitterion + O-succinyl-L-homoserinate(1-)  (intracellular)
   Genes: Dfer_3983

572. MNXR23192_i
   H(+) + HSO(3)(-) <=> HSO(3)(-)  (intracellular)

573. 3-isopropylmalate dehydratase, EC 4.2.1.33
   (2S)-2-isopropylmalate(2-) <=> (2R,3S)-3-isopropylmalate(2-)  (intracellular)
   Genes: Dfer_3675 or Dfer_3673 or MetaCyc_GI24_3693_MONOMER or MetaCyc_GI24_3695_MONOMER

574. MNXR24324_i, EC 3.1.13.1
   AMP + RNase II substrate with no poly-A tail <=> RNase II poly-A substrate mRNA  (intracellular)
   Genes: MetaCyc_GI24_3735_MONOMER

575. MNXR19655_i, EC 3.1.22.4
   DNA combined with exogenous DNA to form a recombinational junction <=> resolution of recombinational junction formation of two intact strands  (intracellular)
   Genes: MetaCyc_GI24_4085_MONOMER or MetaCyc_GI24_2031_MONOMER

576. MNXR62226_i, EC 4.1.2.25
   glycolaldehyde + 2-amino-6-(hydroxymethyl)-7,8-dihydropteridin-4-ol <=> 7,8-dihydromonapterin  (intracellular)
   Genes: MetaCyc_GI24_2897_MONOMER

577. D-5-monosubstituted-hydantoin racemase, EC 5.1.99.5
   a D-5-monosubstituted hydantoin <=> an L-5-monosubstituted hydantoin  (intracellular)
   Genes: MetaCyc_GI24_2148_MONOMER

578. MNXR49853_i, EC 3.4.-.-
   H2O + peptidoglycan D-alanyl-DAP crosslink <=> peptidoglycan tetrapeptide, glycan chain 1 + peptidoglycan tetrapeptide, glycan chain 2  (intracellular)
   Genes: MetaCyc_GI24_3803_MONOMER

579. MNXR49579_i, EC 3.2.1.-
   H2O + xyloglucan <=> a xyloglucan cellotetraose  (intracellular)